Pathway: Sulfur metabolism - Brucella melitensis bv. 3 Ether
KEGG pathway bmee00920
Organism: Brucella melitensis bv. 3 Ether (Prokaryotes > Bacteria > Alphaproteobacteria > Brucella)
Projected from a reference pathway through KEGG orthologs, so not all of it need apply to this organism.
Class: Metabolism > Energy metabolism

[Assimilatory sulfate reduction, sulfate => H2S (module M00176, complete in this genome)]
(1) Sulfate <=> Adenylyl sulfate. ATP + Sulfate <=> Diphosphate + Adenylyl sulfate (R00529, EC 2.7.7.4). Catalysed by bifunctional enzyme CysN/CysC: cysC (DK62_1221); sulfate adenylyltransferase subunit 2: cysD (DK62_1222).
(2) Adenylyl sulfate => 3'-Phosphoadenylyl sulfate. ATP + Adenylyl sulfate <=> ADP + 3'-Phosphoadenylyl sulfate (R00509, EC 2.7.1.25). Catalysed by bifunctional enzyme CysN/CysC: cysC.
(3) 3'-Phosphoadenylyl sulfate => Sulfite. Thioredoxin + 3'-Phosphoadenylyl sulfate <=> Thioredoxin disulfide + Sulfite + Adenosine 3',5'-bisphosphate (R02021, EC 1.8.4.8). Catalysed by phosphoadenosine phosphosulfate reductase: cysH (DK62_1231).
(4) Sulfite <=> Hydrogen sulfide. Hydrogen sulfide + 3 NADP+ + 3 H2O <=> Sulfite + 3 NADPH + 3 H+ (R00858, EC 1.8.1.2). Catalysed by sulfite reductase (NADPH) flavoprotein alpha-component: DK62_3162; sulfite reductase (NADPH) hemoprotein beta-component: DK62_1232.

[Cysteine biosynthesis, serine => cysteine (module M00021, complete in this genome)]
(1) L-Serine => O-Acetyl-L-serine. L-Serine + Acetyl-CoA <=> O-Acetyl-L-serine + CoA (R00586, EC 2.3.1.30). Catalysed by serine O-acetyltransferase: cysE (DK62_164).
(2) O-Acetyl-L-serine + Hydrogen sulfide => L-Cysteine. O-Acetyl-L-serine + Hydrogen sulfide <=> L-Cysteine + Acetate (R00897, EC 2.5.1.47). Catalysed by cysteine synthase: cysK (DK62_1613), DK62_371.

[Further reactions]
* 3-(Methylthio)propanoyl-CoA => 3-(Methylthio)acryloyl-CoA. 3-(Methylthio)propanoyl-CoA + Acceptor <=> 3-(Methylthio)acryloyl-CoA + Reduced acceptor (R11130, EC 1.3.99.41). Catalysed by 3-(methylsulfanyl)propanoyl-CoA dehydrogenase: DK62_2652, DK62_985.
* Thiosulfate => Tetrathionate. 2 Thiosulfate + 2 Ferricytochrome c <=> Tetrathionate + 2 Ferrocytochrome c (R00029, EC 1.8.2.2). Catalysed by thiosulfate dehydrogenase: DK62_3055.
* 3'-Phosphoadenylyl sulfate => Adenylyl sulfate. 3'-Phosphoadenylyl sulfate + H2O <=> Adenylyl sulfate + Orthophosphate (R00508, EC 3.1.3.7). Catalysed by 3'(2'), 5'-bisphosphate nucleotidase: cysQ (DK62_1220).
* O-Succinyl-L-homoserine + Hydrogen sulfide => Succinate + L-Homocysteine. O-Succinyl-L-homoserine + Hydrogen sulfide <=> L-Homocysteine + Succinate (R01288, EC 2.5.1.-). Catalysed by O-succinylhomoserine sulfhydrylase: metZ (DK62_1078).
* Thiosulfate => Sulfite. Thiosulfate + Cyanide ion <=> Sulfite + Thiocyanate (R01931, EC 2.8.1.1). Catalysed by thiosulfate/3-mercaptopyruvate sulfurtransferase: DK62_369.
* L-Homoserine => O-Succinyl-L-homoserine. Succinyl-CoA + L-Homoserine <=> CoA + O-Succinyl-L-homoserine (R01777, EC 2.3.1.46). Catalysed by homoserine O-succinyltransferase/O-acetyltransferase: metA (DK62_2939).

[Other genes on the map]
* DK62_98: sulfate ABC transporter, sulfate-binding family protein [K02048]
* DK62_1301: sulfate ABC transporter, sulfate-binding family protein [K23163]
* cysT (DK62_1300): sulfate ABC transporter, permease protein CysT [K02046]
* cysT (DK62_99): sulfate ABC transporter, permease protein CysT [K02046]
* cysW (DK62_100): sulfate ABC transporter, permease protein CysW [K02047]
* cysW (DK62_1299): sulfate ABC transporter, permease protein CysW [K02047]
* cysA (DK62_1298): sulfate ABC transporter, ATP-binding family protein [K02045; EC 7.3.2.3]
* DK62_2263: ABC transporter, substrate-binding , aliphatic sulfonates family protein [K15553]
* DK62_3115: NMT1-like family protein [K15553]
* DK62_2261: binding--dependent transport system inner membrane component family protein [K15554]
* DK62_3114: binding--dependent transport system inner membrane component family protein [K15554]
* DK62_2262: ABC transporter family protein [K15555; EC 7.6.2.14]
* DK62_3113: ABC transporter family protein [K15555; EC 7.6.2.14]

[Modules complete in this genome]
* Cysteine biosynthesis, serine => cysteine (M00021)
* Assimilatory sulfate reduction, sulfate => H2S (M00176)
